SRR9274925.asm1 (Gibbons-Lab/2021_microbiome_course_data): Aromatic Compound degradation
Organism: an organism or community that the file does not name
4 reactions and 1 gene.
The model file names no subsystems; reactions are grouped by the subsystem or pathway that their identifiers have in BiGG, VMH, KEGG or MetaCyc, so a group may be only a fragment of its pathway.

1. Benzoylsuccinyl-CoA thiolase (BSCT)
   CoA + 4 H+ + O-Succinylbenzoyl-CoA <-> Benzoyl-CoA + Succinyl-CoA  (cytosol)

2. Succinyl:benzoate CoA transferase (SUCBZT1)
   Benzoate + 4 H+ + Succinyl-CoA <-> Benzoyl-CoA + Succinate  (cytosol)

3. Benzylsuccinate CoA-transferase (BZSCT), EC 2.8.3.15
   Benzylsuccinate + Succinyl-CoA <-> Benzylsuccinyl-CoA + Succinate  (cytosol)
   Genes: k141_25_52

4. Benzaldehyde dehydrogenase (BZDH), EC 1.2.1.28, 1.2.1.29
   Benzaldehyde + H2O + NAD+ <-> Benzoate + 2 H+ + NADH  (cytosol)